A KEGG organism pathway
Organism: Leptospira interrogans serovar Linhai (Prokaryotes > Bacteria > Spirochaetota > Leptospira)
Derived from the reference map by orthology, which does not show that the pathway is active here.

Reaction sequence 1
1. D-Glucose 1-phosphate => dTDP-glucose. dTTP + D-Glucose 1-phosphate <=> Diphosphate + dTDP-glucose (R02328, EC 2.7.7.24). Catalysed by glucose-1-phosphate thymidylyltransferase: rfbA (LIL_12257), LIL_10449.
2. dTDP-glucose => dTDP-4-oxo-6-deoxy-D-glucose. dTDP-glucose <=> dTDP-4-oxo-6-deoxy-D-glucose + H2O (R06513, EC 4.2.1.46). Catalysed by dTDP-glucose 4,6-dehydratase: rfbB2 (LIL_12258).
3. dTDP-4-oxo-6-deoxy-D-glucose <=> dTDP-4-dehydro-beta-L-rhamnose (R06514, EC 5.1.3.13). Catalysed by dTDP-4-dehydrorhamnose 3,5-epimerase: rfbC (LIL_12260).
4. dTDP-4-dehydro-beta-L-rhamnose => dTDP-L-rhamnose. dTDP-L-rhamnose + NADP+ <=> dTDP-4-dehydro-beta-L-rhamnose + NADPH + H+ (R02777, EC 1.1.1.133). Catalysed by dTDP-4-dehydrorhamnose reductase: rfbD2 (LIL_12304), rfbD1 (LIL_12259).

Reaction sequence 2
1. UDP-N-acetyl-alpha-D-glucosamine => UDP-2-acetamido-2,6-dideoxy-beta-L-arabino-hexos-4-ulose. UDP-N-acetyl-alpha-D-glucosamine <=> UDP-2-acetamido-2,6-dideoxy-beta-L-arabino-hexos-4-ulose + H2O (R09697, EC 4.2.1.115). Catalysed by UDP-N-acetylglucosamine 4,6-dehydratase: LIL_12275.
2. UDP-2-acetamido-2,6-dideoxy-beta-L-arabino-hexos-4-ulose <=> UDP-2-acetamido-2,6-dideoxy-beta-L-lyxo-4-hexulose (R12553, EC 1.1.1.367). Catalysed by UDP-2-acetamido-2,6-beta-L-arabino-hexul-4-ose reductase: wcaG3 (LIL_12274).
3. UDP-2-acetamido-2,6-dideoxy-beta-L-lyxo-4-hexulose => UDP-2-acetamido-2,6-dideoxy-beta-L-talose. UDP-2-acetamido-2,6-dideoxy-beta-L-lyxo-4-hexulose + NADPH + H+ <=> UDP-2-acetamido-2,6-dideoxy-beta-L-talose + NADP+ (R12552, EC 1.1.1.367). Catalysed by UDP-2-acetamido-2,6-beta-L-arabino-hexul-4-ose reductase: wcaG3.
4. UDP-2-acetamido-2,6-dideoxy-beta-L-talose <=> UDP-N-acetyl-beta-L-fucosamine (R10676, EC 5.1.3.28). Catalysed by UDP-N-acetyl-L-fucosamine synthase: wecB (LIL_12273).

Reaction sequence 3
1. D-Fructose 6-phosphate => D-Mannose 6-phosphate. D-Mannose 6-phosphate <=> D-Fructose 6-phosphate (R00772, EC 5.3.1.8). Catalysed by mannose-6-phosphate isomerase: manA (LIL_13032).
2. D-Mannose 6-phosphate <=> D-Mannose 1-phosphate (R01818, EC 5.4.2.8). Catalysed by phosphomannomutase: manB1 (LIL_10451).
3. D-Mannose 1-phosphate <=> GDP-mannose. GTP + D-Mannose 1-phosphate <=> Diphosphate + GDP-mannose (R00885, EC 2.7.7.13). Catalysed by mannose-1-phosphate guanylyltransferase: manC (LIL_12371).
4. GDP-mannose => GDP-4-dehydro-6-deoxy-D-mannose. GDP-mannose <=> GDP-4-dehydro-6-deoxy-D-mannose + H2O (R00888, EC 4.2.1.47). Catalysed by GDPmannose 4,6-dehydratase: gmd (LIL_13266).
5. GDP-4-dehydro-6-deoxy-D-mannose => GDP-4-amino-4,6-dideoxy-alpha-D-mannose. GDP-4-amino-4,6-dideoxy-alpha-D-mannose + 2-Oxoglutarate <=> GDP-4-dehydro-6-deoxy-D-mannose + L-Glutamate (R10460, EC 2.6.1.102). Catalysed by perosamine synthetase: wecE6 (LIL_13138).

Reaction sequence 4
1. GDP-mannose => GDP-4-dehydro-6-deoxy-D-mannose. Reaction R00888 (gmd), as in step 4 of reaction sequence 3.
2. GDP-4-dehydro-6-deoxy-D-mannose => GDP-6-deoxy-D-mannose. GDP-6-deoxy-D-mannose + NAD+ <=> GDP-4-dehydro-6-deoxy-D-mannose + NADH + H+ (R03397, EC 1.1.1.281). Catalysed by GDP-4-dehydro-6-deoxy-D-mannose reductase: rfbB1 (LIL_10203). Alternatively: GDP-6-deoxy-D-mannose + NADP+ <=> GDP-4-dehydro-6-deoxy-D-mannose + NADPH + H+ (R03399, EC 1.1.1.281). Catalysed by GDP-4-dehydro-6-deoxy-D-mannose reductase: rfbB1.

Further reactions
- UDP-glucose => UDP-glucuronate. UDP-glucose + H2O + 2 NAD+ <=> UDP-glucuronate + 2 NADH + 2 H+ (R00286, EC 1.1.1.22). Catalysed by UDPglucose 6-dehydrogenase: ugd (LIL_12422).
- UDP-2,4-bis(acetamido)-2,4,6-trideoxy-beta-L-altropyranose => 2,4-Bis(acetamido)-2,4,6-trideoxy-beta-L-altropyranose. UDP-2,4-bis(acetamido)-2,4,6-trideoxy-beta-L-altropyranose + H2O <=> 2,4-Bis(acetamido)-2,4,6-trideoxy-beta-L-altropyranose + UDP (R09834, EC 3.6.1.57). Catalysed by UDP-2,4-diacetamido-2,4,6-trideoxy-beta-L-altropyranose hydrolase: LIL_12297.
- GDP-4-dehydro-6-deoxy-D-mannose => GDP-L-fucose. GDP-L-fucose + NADP+ <=> GDP-4-dehydro-6-deoxy-D-mannose + NADPH + H+ (R05692, EC 1.1.1.271). Catalysed by GDP-L-fucose synthase: wcaG6 (LIL_12328).
- D-Glucose 1-phosphate <=> UDP-glucose. UTP + D-Glucose 1-phosphate <=> Diphosphate + UDP-glucose (R00289, EC 2.7.7.9). Catalysed by UTP--glucose-1-phosphate uridylyltransferase: galF (LIL_20213).

Other genes on the map
- wcaG5 (LIL_12325): nucleoside-diphosphate-sugar epimerase [K01784; EC 5.1.3.2]
- galE (LIL_13254): UDP-glucose 4-epimerase [K01784; EC 5.1.3.2]
- LIL_13513: dTDP-4-dehydrorhamnose 3,5-epimerase [K01784; EC 5.1.3.2]

Compounds on the reference map, across all species
UDP-glucose; UDP-N-acetyl-alpha-D-glucosamine; UDP-alpha-D-galactose; D-Fructose 6-phosphate; GDP-mannose; D-Glucose 1-phosphate; CMP-N-acetylneuraminate; UDP-glucuronate; UDP-N-acetyl-D-galactosamine; N-Acetylneuraminate; D-Mannose 6-phosphate; GDP-L-fucose; CDP-glucose; UDP-D-galacturonate; D-Mannose 1-phosphate; N-Acetyl-D-mannosamine; dTDP-4-dehydro-beta-L-rhamnose; dTDP-glucose; UDP-N-acetyl-D-mannosamine; CDP-4-dehydro-6-deoxy-D-glucose; GDP-4-dehydro-6-deoxy-D-mannose; CDP-abequose; UDP-L-iduronate; GDP-6-deoxy-D-talose; GDP-6-deoxy-D-mannose; dTDP-6-deoxy-beta-L-talose; dTDP-L-rhamnose; CDP-3,6-dideoxy-D-glucose; CDP-3,6-dideoxy-D-mannose; UDP-alpha-D-galactofuranose; dTDP-4-amino-4,6-dideoxy-D-glucose; CDP-4-dehydro-3,6-dideoxy-D-glucose; dTDP-4-amino-4,6-dideoxy-D-galactose; N-Acetyl-alpha-D-glucosamine 1-phosphate; UDP-N-acetyl-2-amino-2-deoxy-D-glucuronate; UDP-2-acetamido-4-dehydro-2,6-dideoxyglucose; UDP-2-acetamido-4-amino-2,4,6-trideoxy-alpha-D-glucose; dTDP-4-acetamido-4,6-dideoxy-D-glucose; UDP-N-acetyl-D-mannosaminouronate; dTDP-D-fucose; dTDP-4-oxo-6-deoxy-D-glucose; dTDP-3-oxo-6-deoxy-D-glucose; dTDP-3-amino-3,6-dideoxy-D-glucose; UDP-N-acetyl-D-galactosaminuronic acid; CDP-4-dehydro-3,6-dideoxy-D-glucose epimer; CDP-ascarylose; UDP-2,3-diacetamido-2,3-dideoxy-alpha-D-glucuronate; UDP-2,3-diacetamido-2,3-dideoxy-alpha-D-mannuronate; UDP-2-acetamido-2,6-dideoxy-beta-L-arabino-hexos-4-ulose; dTDP-3-amino-3,6-dideoxy-alpha-D-galactopyranose; dTDP-3-dehydro-6-deoxy-alpha-D-galactopyranose; UDP-4-amino-4,6-dideoxy-N-acetyl-beta-L-altrosamine; UDP-2,4-bis(acetamido)-2,4,6-trideoxy-beta-L-altropyranose; 2,4-Bis(acetamido)-2,4,6-trideoxy-beta-L-altropyranose; Pseudaminic acid; CMP-pseudaminic acid; dTDP-3-acetamido-3,6-dideoxy-alpha-D-galactopyranose; UDP-2-acetamido-3-amino-2,3-dideoxy-alpha-D-glucuronate; UDP-2-acetamido-2-deoxy-alpha-D-ribo-hex-3-uluronate; dTDP-4-acetamido-4,6-dideoxy-alpha-D-galactose; GDP-4-dehydro-3,6-dideoxy-alpha-D-mannose; GDP-beta-L-colitose; GDP-4-amino-4,6-dideoxy-alpha-D-mannose; GDP-4-acetamido-4,6-dideoxy-alpha-D-mannose; dTDP-alpha-D-fucofuranose; UDP-2-acetamido-2,6-dideoxy-beta-L-talose; UDP-2-acetamido-2,6-dideoxy-beta-L-lyxo-4-hexulose; UDP-N-acetyl-beta-L-fucosamine; UDP-2-acetamido-2-deoxy-alpha-D-galacturonamide; UDP-2,3-dideoxy-2-acetamido-3-acetamidino-alpha-D-mannuronic acid; UDP-2-acetamido-4-(D-alanylamino)-2,4,6-trideoxy-alpha-D-glucopyranose; UDP-2-acetamido-4-(D-alanylamino)-2,4,6-trideoxy-alpha-D-mannopyranose; 2-Acetamido-4-(D-alanylamino)-2,4,6-trideoxy-D-mannopyranose; 5-N-Acetyl-7-N-(D-alanyl)-legionaminic acid; CMP-5-N-acetyl-7-N-(D-alanyl)-legionaminic acid; UDP-2,4-diacetamido-2,4,6-trideoxy-beta-L-idose; UDP-2,4-diacetamido-2,4,6-trideoxy-beta-L-gulose; 2,4-Diacetamido-2,4,6-trideoxy-beta-L-gulose; 5,7-Diacetamido-3,5,7,9-tetradeoxy-L-glycero-D-galacto-non-2-ulosonic acid; CMP-5,7-diacetamido-3,5,7,9-tetradeoxy-L-glycero-D-galacto-non-2-ulosonic acid; dTDP-3-acetamido-3,6-dideoxy-alpha-D-glucose; UDP-2-acetamido-2,6-dideoxy-beta-L-mannose; UDP-2-acetamido-2,6-dideoxy-beta-L-glucose; UDP-2-acetamido-2,6-dideoxy-alpha-D-galactose; UDP-2-acetamido-2,6-dideoxy-alpha-D-glucose; UDP-2,6-dideoxy-2-acetamidino-beta-L-galactose; UDP-4-amino-4,6-dideoxy-N-acetyl-beta-L-idosamine; GDP-N-formyl-alpha-D-perosamine; UDP-2-acetamido-4-amino-2,4,6-trideoxy-D-galactose; UDP-2-acetamido-2-deoxy-L-altruronic acid

The pathway described above: O-Antigen nucleotide sugar biosynthesis - Leptospira interrogans serovar Linhai
KEGG pathway lis00541
Class: Metabolism > Glycan biosynthesis and metabolism

The O-antigen is a repetitive glycan polymer with a repeat unit of two to six sugar residues, and comprises the outermost and immunogenic domain of the lipopolysaccharide (map00540). Most of the sugar residues are derived from nucleotide sugars and the genes for their biosynthesis seem to be well conserved among Gram-negative bacterial species. They include UDP-sugars synthesized from Glc-1P via UDP-Glc or from GlcNAc-1P via UDP-GlcNAc, GDP-sugars synthesized from Fru-6P via GDP-Man, and dTDP-sugars and CDP-sugars synthesized from Glc-1P via dTDP-Glc and CDP-Glc, respectively. CMP-sugars are also synthesized from UDP-GlcNAc. The O-antigen nucleotide sugar biosynthesis genes often form gene clusters with glycosyltransferase genes and other processing genes such as for translocation and polymerization.

Modules complete in this genome
- CMP-KDO biosynthesis, ribulose-5P => CMP-KDO (M00063)
- dTDP-L-Rha biosynthesis, Glc-1P => dTDP-L-Rha (M00793)
- UDP-L-FucNAc biosynthesis, UDP-GlcNAc => UDP-L-FucNAc (M00923)
- GDP-L-Fuc biosynthesis, GDP-Man => GDP-L-Fuc (M01016)
- GDP-D-Rha4N biosynthesis, Fru-6P => GDP-D-Rha4N (M01006)
- GDP-D-Rha biosynthesis, GDP-Man => GDP-D-Rha (M01018)

Related pathways
- Amino sugar and nucleotide sugar metabolism
